# Purine metabolism - Gardnerella vaginalis ATCC 14019
KEGG pathway gvg00230
Organism: Gardnerella vaginalis ATCC 14019 (Prokaryotes > Bacteria > Actinomycetota > Gardnerella)
Derived from the reference map by orthology, which does not show that the pathway is active here.
Class: Metabolism > Nucleotide metabolism

[De novo purine biosynthesis, PRPP + glutamine => IMP (module M00048, complete in this genome)]
Step 1: 5-Phospho-alpha-D-ribose 1-diphosphate + L-Glutamine => 5-Phosphoribosylamine. 5-Phosphoribosylamine + Diphosphate + L-Glutamate <=> L-Glutamine + 5-Phospho-alpha-D-ribose 1-diphosphate + H2O (R01072, EC 2.4.2.14). Catalysed by amidophosphoribosyltransferase: purF (HMPREF0421_20875).
Step 2: 5-Phosphoribosylamine => 5'-Phosphoribosylglycinamide. ATP + 5-Phosphoribosylamine + Glycine <=> ADP + Orthophosphate + 5'-Phosphoribosylglycinamide (R04144, EC 6.3.4.13). Catalysed by phosphoribosylamine---glycine ligase: purD (HMPREF0421_20877).
Step 3: 5'-Phosphoribosylglycinamide => 5'-Phosphoribosyl-N-formylglycinamide. Formate + ATP + 5'-Phosphoribosylglycinamide <=> ADP + Orthophosphate + 5'-Phosphoribosyl-N-formylglycinamide (R06974, EC 6.3.1.21). Catalysed by phosphoribosylglycinamide formyltransferase 2: HMPREF0421_20872.
Step 4: 5'-Phosphoribosyl-N-formylglycinamide => 2-(Formamido)-N1-(5'-phosphoribosyl)acetamidine. ATP + 5'-Phosphoribosyl-N-formylglycinamide + L-Glutamine + H2O <=> ADP + Orthophosphate + 2-(Formamido)-N1-(5'-phosphoribosyl)acetamidine + L-Glutamate (R04463, EC 6.3.5.3). Catalysed by phosphoribosylformylglycinamidine synthase: HMPREF0421_20874.
Step 5: 2-(Formamido)-N1-(5'-phosphoribosyl)acetamidine => Aminoimidazole ribotide. ATP + 2-(Formamido)-N1-(5'-phosphoribosyl)acetamidine <=> ADP + Orthophosphate + Aminoimidazole ribotide (R04208, EC 6.3.3.1). Catalysed by phosphoribosylformylglycinamidine cyclo-ligase: purM (HMPREF0421_20876).
Step 6: Aminoimidazole ribotide => 5-Carboxyamino-1-(5-phospho-D-ribosyl)imidazole. ATP + Aminoimidazole ribotide + HCO3- <=> ADP + Orthophosphate + 5-Carboxyamino-1-(5-phospho-D-ribosyl)imidazole (R07404, EC 6.3.4.18). Catalysed by 5-(carboxyamino)imidazole ribonucleotide synthase: purK (HMPREF0421_20882).
Step 7: 5-Carboxyamino-1-(5-phospho-D-ribosyl)imidazole <=> 1-(5-Phospho-D-ribosyl)-5-amino-4-imidazolecarboxylate (R07405, EC 5.4.99.18). Catalysed by 5-(carboxyamino)imidazole ribonucleotide mutase: purE (HMPREF0421_20883).
Step 8: 1-(5-Phospho-D-ribosyl)-5-amino-4-imidazolecarboxylate <=> 1-(5'-Phosphoribosyl)-5-amino-4-(N-succinocarboxamide)-imidazole. ATP + 1-(5-Phospho-D-ribosyl)-5-amino-4-imidazolecarboxylate + L-Aspartate <=> ADP + Orthophosphate + 1-(5'-Phosphoribosyl)-5-amino-4-(N-succinocarboxamide)-imidazole (R04591, EC 6.3.2.6). Catalysed by phosphoribosylaminoimidazole-succinocarboxamide synthase: purC (HMPREF0421_20873).
Step 9: 1-(5'-Phosphoribosyl)-5-amino-4-(N-succinocarboxamide)-imidazole <=> 1-(5'-Phosphoribosyl)-5-amino-4-imidazolecarboxamide. 1-(5'-Phosphoribosyl)-5-amino-4-(N-succinocarboxamide)-imidazole <=> Fumarate + 1-(5'-Phosphoribosyl)-5-amino-4-imidazolecarboxamide (R04559, EC 4.3.2.2). Catalysed by adenylosuccinate lyase: HMPREF0421_20644.
Step 10: 1-(5'-Phosphoribosyl)-5-amino-4-imidazolecarboxamide => 1-(5'-Phosphoribosyl)-5-formamido-4-imidazolecarboxamide. 10-Formyltetrahydrofolate + 1-(5'-Phosphoribosyl)-5-amino-4-imidazolecarboxamide <=> Tetrahydrofolate + 1-(5'-Phosphoribosyl)-5-formamido-4-imidazolecarboxamide (R04560, EC 2.1.2.3). Catalysed by phosphoribosylaminoimidazolecarboxamide formyltransferase / IMP cyclohydrolase: HMPREF0421_20852.
Step 11: 1-(5'-Phosphoribosyl)-5-formamido-4-imidazolecarboxamide <=> IMP. IMP + H2O <=> 1-(5'-Phosphoribosyl)-5-formamido-4-imidazolecarboxamide (R01127, EC 3.5.4.10). Catalysed by phosphoribosylaminoimidazolecarboxamide formyltransferase / IMP cyclohydrolase: HMPREF0421_20852.

[Guanine ribonucleotide biosynthesis, IMP => GDP,GTP (module M00050, partly present)]
Step 1: IMP => Xanthosine 5'-phosphate. IMP + NAD+ + H2O <=> Xanthosine 5'-phosphate + NADH + H+ (R01130, EC 1.1.1.205). Catalysed by IMP dehydrogenase: HMPREF0421_20803, guaB (HMPREF0421_20943).
Step 2: Xanthosine 5'-phosphate => GMP. ATP + Xanthosine 5'-phosphate + Ammonia <=> AMP + Diphosphate + GMP (R01230, EC 6.3.5.2). Catalysed by GMP synthase (glutamine-hydrolysing): guaA (HMPREF0421_20578). Alternatively: ATP + Xanthosine 5'-phosphate + L-Glutamine + H2O <=> AMP + Diphosphate + GMP + L-Glutamate (R01231, EC 6.3.5.2). Catalysed by GMP synthase (glutamine-hydrolysing): guaA.
Step 3: GMP <=> GDP. ATP + GMP <=> ADP + GDP (R00332, EC 2.7.4.8). Catalysed by guanylate kinase: gmk (HMPREF0421_20760).
Step 4: GDP <=> GTP. Reaction R00330. No gene is listed for this step.

[Adenine ribonucleotide biosynthesis, IMP => ADP,ATP (module M00049, partly present)]
Step 1: IMP => N6-(1,2-Dicarboxyethyl)-AMP. GTP + IMP + L-Aspartate <=> GDP + Orthophosphate + N6-(1,2-Dicarboxyethyl)-AMP (R01135, EC 6.3.4.4). Catalysed by adenylosuccinate synthase: purA (HMPREF0421_20055).
Step 2: N6-(1,2-Dicarboxyethyl)-AMP => AMP. N6-(1,2-Dicarboxyethyl)-AMP <=> Fumarate + AMP (R01083, EC 4.3.2.2). Catalysed by adenylosuccinate lyase: HMPREF0421_20644.
Step 3: AMP <=> ADP. ATP + AMP <=> 2 ADP (R00127, EC 2.7.4.3). Catalysed by adenylate kinase: HMPREF0421_21262.
Step 4: ADP <=> ATP. Reaction R00331. No gene is listed for this step.

[Further reactions]
Adenosine => Inosine. Adenosine + H2O <=> Inosine + Ammonia (R01560, EC 3.5.4.4). Catalysed by purine-nucleoside/S-methyl-5'-thioadenosine phosphorylase / adenosine deaminase: HMPREF0421_20337.
Inosine <=> Hypoxanthine. Inosine + Orthophosphate <=> Hypoxanthine + alpha-D-Ribose 1-phosphate (R01863, EC 2.4.2.1). Catalysed by purine-nucleoside/S-methyl-5'-thioadenosine phosphorylase / adenosine deaminase: HMPREF0421_20337.
Guanosine <=> Guanine. Guanosine + Orthophosphate <=> Guanine + alpha-D-Ribose 1-phosphate (R02147, EC 2.4.2.1). Catalysed by purine-nucleoside/S-methyl-5'-thioadenosine phosphorylase / adenosine deaminase: HMPREF0421_20337.
D-Ribose 5-phosphate => 5-Phospho-alpha-D-ribose 1-diphosphate. ATP + D-Ribose 5-phosphate <=> AMP + 5-Phospho-alpha-D-ribose 1-diphosphate (R01049, EC 2.7.6.1). Catalysed by ribose-phosphate pyrophosphokinase: prs (HMPREF0421_20861), prs (HMPREF0421_21160).
1-(5'-Phosphoribosyl)-5-amino-4-imidazolecarboxamide <=> 5-Amino-4-imidazolecarboxyamide. 1-(5'-Phosphoribosyl)-5-amino-4-imidazolecarboxamide + Diphosphate <=> 5-Amino-4-imidazolecarboxyamide + 5-Phospho-alpha-D-ribose 1-diphosphate (R04378, EC 2.4.2.7). Catalysed by adenine phosphoribosyltransferase: apt (HMPREF0421_20854).
Hypoxanthine => IMP. IMP + Diphosphate <=> Hypoxanthine + 5-Phospho-alpha-D-ribose 1-diphosphate (R01132, EC 2.4.2.8). Catalysed by hypoxanthine phosphoribosyltransferase: hpt (HMPREF0421_20441).
dAMP <=> dADP. ATP + dAMP <=> ADP + dADP (R01547, EC 2.7.4.3). Catalysed by adenylate kinase: HMPREF0421_21262.
AMP <=> Adenine. AMP + Diphosphate <=> Adenine + 5-Phospho-alpha-D-ribose 1-diphosphate (R00190, EC 2.4.2.7). Catalysed by adenine phosphoribosyltransferase: apt.
Inosine => Hypoxanthine. Inosine + H2O <=> Hypoxanthine + D-Ribose (R01770, EC 3.2.2.2). Catalysed by inosine/uridine nucleosidase: HMPREF0421_21146.
Adenosine <=> Adenine. Adenosine + Orthophosphate <=> Adenine + alpha-D-Ribose 1-phosphate (R01561, EC 2.4.2.1). Catalysed by purine-nucleoside/S-methyl-5'-thioadenosine phosphorylase / adenosine deaminase: HMPREF0421_20337.
Xanthine => Xanthosine 5'-phosphate. Xanthosine 5'-phosphate + Diphosphate <=> Xanthine + 5-Phospho-alpha-D-ribose 1-diphosphate (R02142, EC 2.4.2.22, 2.4.2.8). Catalysed by hypoxanthine phosphoribosyltransferase: hpt; xanthine phosphoribosyltransferase: xpt (HMPREF0421_21105).
ADP => dADP. dADP + Thioredoxin disulfide + H2O <=> Thioredoxin + ADP (R02017, EC 1.17.4.1). Catalysed by ribonucleoside-diphosphate reductase alpha chain: HMPREF0421_21332; ribonucleoside-diphosphate reductase beta chain: HMPREF0421_21333.
ATP => dATP. ATP + Formate <=> dATP + CO2 + H2O (R11634, EC 1.1.98.6). Catalysed by ribonucleoside-triphosphate reductase (formate): nrdD (HMPREF0421_20425).
Guanine => GMP. GMP + Diphosphate <=> Guanine + 5-Phospho-alpha-D-ribose 1-diphosphate (R01229, EC 2.4.2.22, 2.4.2.8). Catalysed by hypoxanthine phosphoribosyltransferase: hpt; xanthine phosphoribosyltransferase: xpt.
GDP => dGDP. dGDP + Thioredoxin disulfide + H2O <=> GDP + Thioredoxin (R02019, EC 1.17.4.1). Catalysed by ribonucleoside-diphosphate reductase alpha chain: HMPREF0421_21332; ribonucleoside-diphosphate reductase beta chain: HMPREF0421_21333.
dGTP => dGMP. dGTP + H2O <=> dGMP + Diphosphate (R01855, EC 3.6.1.-). Catalysed by XTP/dITP diphosphohydrolase: HMPREF0421_20398.
dGMP <=> dGDP. ATP + dGMP <=> ADP + dGDP (R02090, EC 2.7.4.8). Catalysed by guanylate kinase: gmk.
N6-Succino-2-amino-2'-deoxyadenylate => dZMP. N6-Succino-2-amino-2'-deoxyadenylate <=> dZMP + Fumarate (R12851, EC 4.3.2.2). Catalysed by adenylosuccinate lyase: HMPREF0421_20644.
dZMP => dZDP. dZMP + ATP <=> dZDP + ADP (R12852, EC 2.7.4.8). Catalysed by guanylate kinase: gmk.
dGTP => Deoxyguanosine. dGTP + H2O <=> Deoxyguanosine + Triphosphate (R01856, EC 3.1.5.1). Catalysed by dGTPase: HMPREF0421_20910.
GTP => Guanosine 3'-diphosphate 5'-triphosphate. ATP + GTP <=> AMP + Guanosine 3'-diphosphate 5'-triphosphate (R00429, EC 2.7.6.5). Catalysed by GTP diphosphokinase / guanosine-3',5'-bis(diphosphate) 3'-diphosphatase: HMPREF0421_20625; GTP pyrophosphokinase: HMPREF0421_21112.
Guanosine 3'-diphosphate 5'-triphosphate <=> Guanosine 3',5'-bis(diphosphate). Guanosine 3'-diphosphate 5'-triphosphate + H2O <=> Guanosine 3',5'-bis(diphosphate) + Orthophosphate (R03409, EC 3.6.1.11, 3.6.1.40). Catalysed by exopolyphosphatase / guanosine-5'-triphosphate,3'-diphosphate pyrophosphatase: HMPREF0421_20721.
Guanosine 3',5'-bis(diphosphate) <=> GDP. Guanosine 3',5'-bis(diphosphate) + H2O <=> GDP + Diphosphate (R00336, EC 3.1.7.2). Catalysed by GTP diphosphokinase / guanosine-3',5'-bis(diphosphate) 3'-diphosphatase: HMPREF0421_20625.
GTP => dGTP. GTP + Formate <=> dGTP + CO2 + H2O (R11633, EC 1.1.98.6). Catalysed by ribonucleoside-triphosphate reductase (formate): nrdD.
ITP => IMP. ITP + H2O <=> IMP + Diphosphate (R00720, EC 3.6.1.66). Catalysed by XTP/dITP diphosphohydrolase: HMPREF0421_20398.
alpha-D-Ribose 1-phosphate <=> D-Ribose 5-phosphate (R01057, EC 5.4.2.2). Catalysed by phosphoglucomutase: pgm (HMPREF0421_20388).
XTP => Xanthosine 5'-phosphate. XTP + H2O <=> Xanthosine 5'-phosphate + Diphosphate (R02720, EC 3.6.1.66). Catalysed by XTP/dITP diphosphohydrolase: HMPREF0421_20398.
dITP => 2'-Deoxyinosine 5'-phosphate. dITP + H2O <=> 2'-Deoxyinosine 5'-phosphate + Diphosphate (R03531, EC 3.6.1.66). Catalysed by XTP/dITP diphosphohydrolase: HMPREF0421_20398.

[Modules complete in this genome]
De novo purine biosynthesis, PRPP + glutamine => IMP (M00048)
PRPP biosynthesis, ribose-5P => PRPP (M00005)
